Carbon metabolism - Parasphaerochaeta coccoides
KEGG pathway scc01200
Organism: Parasphaerochaeta coccoides (Prokaryotes > Bacteria > Spirochaetota > Parasphaerochaeta)
Derived from the reference map by orthology, which does not show that the pathway is active here.
Class: Pathway map

Carbon metabolism is the most basic aspect of life. This map presents an overall view of central carbon metabolism, where the number of carbons is shown for each compound denoted by a circle, excluding a cofactor (CoA, CoM, THF, or THMPT) that is replaced by an asterisk. The map contains carbon utilization pathways of glycolysis (map00010), pentose phosphate pathway (map00030), and citrate cycle (map00020), and six known carbon fixation pathways (map00710 and map00720) as well as some pathways of methane metabolism (map00680). The six carbon fixation pathways are: (1) reductive pentose phosphate cycle (Calvin cycle) in plants and cyanobacteria that perform oxygenic photosynthesis, (2) reductive citrate cycle in photosynthetic green sulfur bacteria and some chemolithoautotrophs, (3) 3-hydroxypropionate bi-cycle in photosynthetic green nonsulfur bacteria, two variants of 4-hydroxybutyrate pathways in Crenarchaeota called (4) hydroxypropionate-hydroxybutyrate cycle and (5) dicarboxylate-hydroxybutyrate cycle, and (6) reductive acetyl-CoA pathway in methanogenic bacteria.

Glycolysis (Embden-Meyerhof pathway), glucose => pyruvate (module M00001, complete in this genome)
(1) alpha-D-Glucose => alpha-D-Glucose 6-phosphate. ATP + alpha-D-Glucose <=> ADP + alpha-D-Glucose 6-phosphate (R01786, EC 2.7.1.1, 2.7.1.2). Catalysed by hexokinase: Spico_1061; glucokinase: Spico_0094, Spico_1622.
(2) alpha-D-Glucose 6-phosphate <=> D-Fructose 6-phosphate (R13199, EC 5.3.1.9). Catalysed by glucose-6-phosphate isomerase: Spico_1786; glucose-6-phosphate isomerase, archaeal: Spico_0010.
(3) D-Fructose 6-phosphate => D-Fructose 1,6-bisphosphate. ATP + D-Fructose 6-phosphate <=> ADP + D-Fructose 1,6-bisphosphate (R00756, EC 2.7.1.11). Catalysed by 6-phosphofructokinase 1: Spico_1788.
(4) D-Fructose 1,6-bisphosphate <=> Glycerone phosphate + D-Glyceraldehyde 3-phosphate (R01068, EC 4.1.2.13). Catalysed by fructose-bisphosphate aldolase, class I: Spico_1607; fructose-bisphosphate aldolase, class II: Spico_0925.
(5) Glycerone phosphate <=> D-Glyceraldehyde 3-phosphate. D-Glyceraldehyde 3-phosphate <=> Glycerone phosphate (R01015, EC 5.3.1.1). Catalysed by triosephosphate isomerase (TIM): Spico_0473.
(6) D-Glyceraldehyde 3-phosphate <=> 3-Phospho-D-glyceroyl phosphate. D-Glyceraldehyde 3-phosphate + Orthophosphate + NAD+ <=> 3-Phospho-D-glyceroyl phosphate + NADH + H+ (R01061, EC 1.2.1.12, 1.2.1.59). Catalysed by glyceraldehyde 3-phosphate dehydrogenase (phosphorylating): Spico_0471; glyceraldehyde-3-phosphate dehydrogenase (NAD(P)+) (phosphorylating): Spico_0086. Alternatively: D-Glyceraldehyde 3-phosphate + Orthophosphate + NADP+ <=> 3-Phospho-D-glyceroyl phosphate + NADPH + H+ (R01063, EC 1.2.1.59). Catalysed by glyceraldehyde-3-phosphate dehydrogenase (NAD(P)+) (phosphorylating): Spico_0086.
(7) 3-Phospho-D-glyceroyl phosphate <=> 3-Phospho-D-glycerate. ATP + 3-Phospho-D-glycerate <=> ADP + 3-Phospho-D-glyceroyl phosphate (R01512, EC 2.7.2.3). Catalysed by phosphoglycerate kinase: Spico_0087, Spico_0472.
(8) 3-Phospho-D-glycerate <=> 2-Phospho-D-glycerate. 2-Phospho-D-glycerate <=> 3-Phospho-D-glycerate (R01518, EC 5.4.2.11). Catalysed by 2,3-bisphosphoglycerate-dependent phosphoglycerate mutase: Spico_0424.
(9) 2-Phospho-D-glycerate <=> Phosphoenolpyruvate. 2-Phospho-D-glycerate <=> Phosphoenolpyruvate + H2O (R00658, EC 4.2.1.11). Catalysed by enolase 1/2/3: Spico_1187.
(10) Phosphoenolpyruvate => Pyruvate. ATP + Pyruvate <=> ADP + Phosphoenolpyruvate (R00200, EC 2.7.1.40). Catalysed by pyruvate kinase: Spico_0349.

Glycine cleavage system (module M00621, complete in this genome)
(1) Glycine + Lipoylprotein <=> [Protein]-S8-aminomethyldihydrolipoyllysine + CO2 (R03425, EC 1.4.4.2). Catalysed by glycine cleavage system P protein (glycine dehydrogenase) subunit 1: Spico_1215; glycine cleavage system P protein (glycine dehydrogenase) subunit 2: Spico_1214.
(2) [Protein]-S8-aminomethyldihydrolipoyllysine + Tetrahydrofolate <=> Dihydrolipoylprotein + 5,10-Methylenetetrahydrofolate + Ammonia (R04125, EC 2.1.2.10). Catalysed by glycine cleavage system T protein (aminomethyltransferase): Spico_1217.
(3) Dihydrolipoylprotein => Lipoylprotein. Dihydrolipoylprotein + NAD+ <=> Lipoylprotein + NADH + H+ (R03815, EC 1.8.1.4). Catalysed by dihydrolipoyl dehydrogenase: Spico_1652.
(4) From the substrate of step 2: Glycine + Tetrahydrofolate => Ammonia + 5,10-Methylenetetrahydrofolate. Glycine + Tetrahydrofolate + NAD+ <=> 5,10-Methylenetetrahydrofolate + Ammonia + CO2 + NADH + H+ (R01221, EC 1.4.1.27). Catalysed by glycine cleavage system P protein (glycine dehydrogenase) subunit 1: Spico_1215; glycine cleavage system P protein (glycine dehydrogenase) subunit 2: Spico_1214; dihydrolipoyl dehydrogenase: Spico_1652; glycine cleavage system T protein (aminomethyltransferase): Spico_1217; glycine cleavage system H protein: Spico_1216.

Pyruvate oxidation, pyruvate => acetyl-CoA (module M00307, complete in this genome)
(1) Pyruvate + Thiamin diphosphate => 2-(alpha-Hydroxyethyl)thiamine diphosphate. Reaction R00014. No gene is listed for this step.
(2) 2-(alpha-Hydroxyethyl)thiamine diphosphate + Enzyme N6-(lipoyl)lysine => [Dihydrolipoyllysine-residue acetyltransferase] S-acetyldihydrolipoyllysine + Thiamin diphosphate. Reaction R03270. No gene is listed for this step.
(3) [Dihydrolipoyllysine-residue acetyltransferase] S-acetyldihydrolipoyllysine => Acetyl-CoA + Enzyme N6-(dihydrolipoyl)lysine. Acetyl-CoA + Enzyme N6-(dihydrolipoyl)lysine <=> CoA + [Dihydrolipoyllysine-residue acetyltransferase] S-acetyldihydrolipoyllysine (R02569, EC 2.3.1.12). Catalysed by pyruvate dehydrogenase E2 component (dihydrolipoyllysine-residue acetyltransferase): Spico_1653.
- Alternative to steps 1-3: Pyruvate => Acetyl-CoA. Pyruvate + CoA + NAD+ <=> Acetyl-CoA + CO2 + NADH + H+ (R00209, EC 1.2.1.104). Catalysed by dihydrolipoyl dehydrogenase: Spico_1652; pyruvate dehydrogenase E2 component (dihydrolipoyllysine-residue acetyltransferase): Spico_1653. Alternatively: 2 Reduced ferredoxin + Acetyl-CoA + CO2 + 2 H+ <=> 2 Oxidized ferredoxin + Pyruvate + CoA (R01196, EC 1.2.7.1). Catalysed by pyruvate-ferredoxin/flavodoxin oxidoreductase: Spico_1805. Alternatively: Pyruvate + CoA + Oxidized flavodoxin <=> Acetyl-CoA + CO2 + Reduced flavodoxin (R10866, EC 1.2.8.1). Catalysed by pyruvate-ferredoxin/flavodoxin oxidoreductase: Spico_1805.
(4) Enzyme N6-(dihydrolipoyl)lysine => Enzyme N6-(lipoyl)lysine. Enzyme N6-(dihydrolipoyl)lysine + NAD+ <=> Enzyme N6-(lipoyl)lysine + NADH + H+ (R07618, EC 1.8.1.4). Catalysed by dihydrolipoyl dehydrogenase: Spico_1652.

Cysteine biosynthesis, serine => cysteine (module M00021, complete in this genome)
(1) L-Serine => O-Acetyl-L-serine. L-Serine + Acetyl-CoA <=> O-Acetyl-L-serine + CoA (R00586, EC 2.3.1.30). Catalysed by serine O-acetyltransferase: Spico_1008.
(2) O-Acetyl-L-serine + Hydrogen sulfide => L-Cysteine. O-Acetyl-L-serine + Hydrogen sulfide <=> L-Cysteine + Acetate (R00897, EC 2.5.1.47). Catalysed by cysteine synthase: Spico_1758.

Phosphate acetyltransferase-acetate kinase pathway, acetyl-CoA => acetate (module M00579, complete in this genome)
(1) Acetyl-CoA <=> Acetyl phosphate. Acetyl-CoA + Orthophosphate <=> CoA + Acetyl phosphate (R00230, EC 2.3.1.8). Catalysed by phosphate acetyltransferase: Spico_1011.
(2) Acetyl phosphate <=> Acetate. ATP + Acetate <=> ADP + Acetyl phosphate (R00315, EC 2.7.2.1). Catalysed by acetate kinase: Spico_0875.

Reductive pentose phosphate cycle (Calvin cycle) (module M00165, partly present)
(1) CO2 + D-Ribulose 1,5-bisphosphate => 3-Phospho-D-glycerate. Reaction R00024. No gene is listed for this step.
(2) 3-Phospho-D-glycerate <=> 3-Phospho-D-glyceroyl phosphate. Reaction R01512 (Spico_0087, Spico_0472), as in step 7 of module M00001.
(3) 3-Phospho-D-glyceroyl phosphate <=> D-Glyceraldehyde 3-phosphate. Reaction R01061 (Spico_0471, Spico_0086), as in step 6 of module M00001. Alternatively: Reaction R01063 (Spico_0086), as in step 6 of module M00001.
(4) D-Glyceraldehyde 3-phosphate <=> Glycerone phosphate. Reaction R01015 (Spico_0473), as in step 5 of module M00001.
(5) D-Glyceraldehyde 3-phosphate + Glycerone phosphate <=> D-Fructose 1,6-bisphosphate. Reaction R01068 (Spico_1607, Spico_0925), as in step 4 of module M00001.
(6) D-Fructose 1,6-bisphosphate => D-Fructose 6-phosphate. Reaction R00762. No gene is listed for this step.
(7) D-Fructose 6-phosphate + D-Glyceraldehyde 3-phosphate <=> D-Erythrose 4-phosphate + D-Xylulose 5-phosphate (R01067, EC 2.2.1.1). Catalysed by transketolase: Spico_0121, Spico_0122.
(8) D-Erythrose 4-phosphate + Glycerone phosphate => Sedoheptulose 1,7-bisphosphate. Sedoheptulose 1,7-bisphosphate <=> Glycerone phosphate + D-Erythrose 4-phosphate (R01829, EC 4.1.2.13). Catalysed by fructose-bisphosphate aldolase, class I: Spico_1607; fructose-bisphosphate aldolase, class II: Spico_0925.
(9) From the product of step 7: D-Erythrose 4-phosphate + D-Fructose 6-phosphate <=> Sedoheptulose 7-phosphate + D-Glyceraldehyde 3-phosphate. Reaction R08575. No gene is listed for this step.
(10) From the product of step 8: Sedoheptulose 1,7-bisphosphate => Sedoheptulose 7-phosphate. Reaction R01845. No gene is listed for this step.
(11) Sedoheptulose 7-phosphate + D-Glyceraldehyde 3-phosphate <=> D-Ribose 5-phosphate + D-Xylulose 5-phosphate (R01641, EC 2.2.1.1). Catalysed by transketolase: Spico_0121, Spico_0122.
(12) D-Ribose 5-phosphate <=> D-Ribulose 5-phosphate (R01056, EC 5.3.1.6). Catalysed by ribose 5-phosphate isomerase B: Spico_1077.
(13) From the product of step 11: D-Xylulose 5-phosphate <=> D-Ribulose 5-phosphate. D-Ribulose 5-phosphate <=> D-Xylulose 5-phosphate (R01529, EC 5.1.3.1). Catalysed by ribulose-phosphate 3-epimerase: Spico_0606.
(14) D-Ribulose 5-phosphate => D-Ribulose 1,5-bisphosphate. Reaction R01523. No gene is listed for this step.

Semi-phosphorylative Entner-Doudoroff pathway, gluconate => glycerate-3P (module M00308, partly present)
(1) D-Gluconic acid => 2-Dehydro-3-deoxy-D-gluconate. Reaction R01538. No gene is listed for this step.
(2) 2-Dehydro-3-deoxy-D-gluconate => 2-Dehydro-3-deoxy-6-phospho-D-gluconate. ATP + 2-Dehydro-3-deoxy-D-gluconate <=> ADP + 2-Dehydro-3-deoxy-6-phospho-D-gluconate (R01541, EC 2.7.1.45). Catalysed by 2-dehydro-3-deoxygluconokinase: Spico_0042.
(3) 2-Dehydro-3-deoxy-6-phospho-D-gluconate <=> D-Glyceraldehyde 3-phosphate + Pyruvate (R05605, EC 4.1.2.14). Catalysed by 2-dehydro-3-deoxyphosphogluconate aldolase / (4S)-4-hydroxy-2-oxoglutarate aldolase: Spico_0041.
(4) D-Glyceraldehyde 3-phosphate <=> 3-Phospho-D-glyceroyl phosphate. Reaction R01061 (Spico_0471, Spico_0086), as in step 6 of module M00001. Alternatively: Reaction R01063 (Spico_0086), as in step 6 of module M00001.
(5) 3-Phospho-D-glyceroyl phosphate <=> 3-Phospho-D-glycerate. Reaction R01512 (Spico_0087, Spico_0472), as in step 7 of module M00001.

Serine biosynthesis, glycerate-3P => serine (module M00020, partly present)
(1) 3-Phospho-D-glycerate => 3-Phosphonooxypyruvate. Reaction R01513. No gene is listed for this step.
(2) 3-Phosphonooxypyruvate => O-Phospho-L-serine. O-Phospho-L-serine + 2-Oxoglutarate <=> 3-Phosphonooxypyruvate + L-Glutamate (R04173, EC 2.6.1.52). Catalysed by phosphoserine aminotransferase: Spico_0402.
(3) O-Phospho-L-serine => L-Serine. O-Phospho-L-serine + H2O <=> L-Serine + Orthophosphate (R00582, EC 3.1.3.3). Catalysed by phosphoserine / homoserine phosphotransferase: Spico_0290.

Further reactions
- Acetyl-CoA => Malonyl-CoA. ATP + Acetyl-CoA + HCO3- <=> ADP + Orthophosphate + Malonyl-CoA (R00742, EC 6.4.1.2). Catalysed by acetyl-CoA carboxylase, biotin carboxylase subunit: biotin carboxylase (Spico_1564); acetyl-CoA carboxylase carboxyl transferase subunit alpha: Spico_1566; acetyl-CoA carboxylase carboxyl transferase subunit beta: Spico_1565; acetyl-CoA carboxylase biotin carboxyl carrier protein: Spico_1563.
- Fumarate <=> (S)-Malate. (S)-Malate <=> Fumarate + H2O (R01082, EC 4.2.1.2). Catalysed by fumarate hydratase subunit alpha: Spico_1443; fumarate hydratase subunit beta: Spico_1442.
- Pyruvate => Phosphoenolpyruvate. ATP + Pyruvate + Orthophosphate <=> AMP + Phosphoenolpyruvate + Diphosphate (R00206, EC 2.7.9.1). Catalysed by pyruvate, orthophosphate dikinase: Spico_0628.
- Pyruvate => Oxaloacetate. ATP + Pyruvate + HCO3- <=> ADP + Orthophosphate + Oxaloacetate (R00344, EC 6.4.1.1). Catalysed by pyruvate carboxylase subunit B: Spico_1310.
- Hydrogen peroxide => Oxygen. 2 Hydrogen peroxide <=> Oxygen + 2 H2O (R00009, EC 1.11.1.6). Catalysed by catalase: Spico_0266.
- Glycine => L-Serine. 5,10-Methylenetetrahydrofolate + Glycine + H2O <=> Tetrahydrofolate + L-Serine (R00945, EC 2.1.2.1). Catalysed by glycine hydroxymethyltransferase: Spico_1082.
- (S)-Malate <=> Pyruvate. (S)-Malate + NAD+ <=> Pyruvate + CO2 + NADH + H+ (R00214, EC 1.1.1.38). Catalysed by malate dehydrogenase (oxaloacetate-decarboxylating): Spico_1680.
- Acetate => Acetyl-CoA. ATP + Acetate + CoA <=> AMP + Diphosphate + Acetyl-CoA (R00235, EC 6.2.1.1). Catalysed by acetyl-CoA synthetase: Spico_1567.
- Formate + Tetrahydrofolate => 10-Formyltetrahydrofolate. Tetrahydrofolate + Formate + ATP <=> ADP + Orthophosphate + 10-Formyltetrahydrofolate (R00943, EC 6.3.4.3). Catalysed by formate--tetrahydrofolate ligase: Spico_0271.
- 10-Formyltetrahydrofolate => 5,10-Methenyltetrahydrofolate. 5,10-Methenyltetrahydrofolate + H2O <=> 10-Formyltetrahydrofolate + H+ (R01655, EC 3.5.4.9). Catalysed by methylenetetrahydrofolate dehydrogenase (NADP+) / methenyltetrahydrofolate cyclohydrolase: 5 (Spico_0483).
- 5,10-Methenyltetrahydrofolate => 5,10-Methylenetetrahydrofolate. 5,10-Methylenetetrahydrofolate + NADP+ <=> 5,10-Methenyltetrahydrofolate + NADPH (R01220, EC 1.5.1.5). Catalysed by methylenetetrahydrofolate dehydrogenase (NADP+) / methenyltetrahydrofolate cyclohydrolase: 5.
- 5,10-Methylenetetrahydrofolate => 5-Methyltetrahydrofolate. 5-Methyltetrahydrofolate + NAD+ <=> 5,10-Methylenetetrahydrofolate + NADH + H+ (R07168, EC 1.5.1.54). Catalysed by methylenetetrahydrofolate reductase (NADH): Spico_0503.
- D-Ribose 5-phosphate <=> 5-Phospho-alpha-D-ribose 1-diphosphate. ATP + D-Ribose 5-phosphate <=> AMP + 5-Phospho-alpha-D-ribose 1-diphosphate (R01049, EC 2.7.6.1). Catalysed by ribose-phosphate pyrophosphokinase: Spico_1046.
- D-Glyceraldehyde => D-Glycerate. D-Glyceraldehyde + H2O + Oxidized ferredoxin <=> D-Glycerate + H+ + Reduced ferredoxin (R08571, EC 1.2.7.5). Catalysed by aldehyde:ferredoxin oxidoreductase: Spico_1227.
- Crotonoyl-CoA => Butanoyl-CoA. Butanoyl-CoA + NAD+ <=> Crotonoyl-CoA + NADH + H+ (R01171, EC 1.3.1.44). Catalysed by enoyl-[acyl-carrier protein] reductase / trans-2-enoyl-CoA reductase (NAD+): Spico_1558.
- 2-Oxoglutarate => Succinyl-CoA. 2-Oxoglutarate + CoA + NAD+ <=> Succinyl-CoA + CO2 + NADH + H+ (R08549, EC 1.2.1.105). Catalysed by dihydrolipoyl dehydrogenase: Spico_1652.
- alpha-D-Glucose 6-phosphate <=> beta-D-Fructose 6-phosphate (R02740, EC 5.3.1.9). Catalysed by glucose-6-phosphate isomerase: Spico_1786; glucose-6-phosphate isomerase, archaeal: Spico_0010.
- L-Serine => Ammonia + Pyruvate. L-Serine <=> Pyruvate + Ammonia (R00220, EC 4.3.1.17, 4.3.1.19). Catalysed by L-serine dehydratase: Spico_0076; threonine dehydratase: Spico_1620.

Modules complete in this genome
- Cysteine biosynthesis, serine => cysteine (M00021)
- Glycolysis, core module involving three-carbon compounds (M00002)
- PRPP biosynthesis, ribose-5P => PRPP (M00005)
- Glycolysis (Embden-Meyerhof pathway), glucose => pyruvate (M00001)
- Glycine cleavage system (M00621)
- Phosphate acetyltransferase-acetate kinase pathway, acetyl-CoA => acetate (M00579)
- Pyruvate oxidation, pyruvate => acetyl-CoA (M00307)
